Glycolysis/gluconeogenesis in Klebsiella oxytoca 10 5243
Subsystem of AGORA2 Klebsiella oxytoca 10 5243, a genome-scale metabolic model of Klebsiella oxytoca 10 5243, version 2.01. It holds 35 reactions and 60 genes.
Reactions are grouped by the subsystem they have in other AGORA2 strains.

reaction | equation | compartment | EC | gene rule | PMID
6-phospho-beta-glucosidase | H2O + Salicin 6-phosphate => 2-(Hydroxymethyl)phenol + D-Glucose 6-phosphate | cytoplasm | 3.2.1.86 | HMPREF9687_RS23350 or HMPREF9687_RS02145 or HMPREF9687_RS14535 or HMPREF9687_RS12865 or HMPREF9687_RS25130 or HMPREF9687_RS17870 or HMPREF9687_RS09945 | -
alpha-D-Glucose 6-phosphate ketol-isomerase | D-Glucose 6-phosphate <=> beta-D-glucose 6-phosphate | cytoplasm | 5.3.1.9 | HMPREF9687_RS00895 | -
beta-D-Glucose 6-phosphate ketol-isomerase | beta-D-glucose 6-phosphate <=> D-Fructose 6-phosphate | cytoplasm | 5.3.1.9 | HMPREF9687_RS00895 | -
Phosphofructokinase | ATP + D-Fructose 6-phosphate => ADP + D-Fructose 1,6-bisphosphate + H+ | cytoplasm | 2.7.1.11 | HMPREF9687_RS16735 or HMPREF9687_RS05490 or HMPREF9687_RS05305 | -
Fructose-Bisphosphate Aldolase | D-Fructose 1,6-bisphosphate <=> Dihydroxyacetone phosphate + Glyceraldehyde 3-phosphate | cytoplasm | 4.1.2.13 | HMPREF9687_RS26210 or HMPREF9687_RS09830 or HMPREF9687_RS22545 or HMPREF9687_RS14710 | -
Triose-Phosphate Isomerase | Dihydroxyacetone phosphate <=> Glyceraldehyde 3-phosphate | cytoplasm | 5.3.1.1 | HMPREF9687_RS02315 or HMPREF9687_RS21695 or HMPREF9687_RS06415 | -
Glyceraldehyde-3-Phosphate Dehydrogenase | Glyceraldehyde 3-phosphate + NAD+ + phosphate <=> 3-Phospho-D-glyceroyl phosphate + H+ + NADH | cytoplasm | 1.2.1.12, 1.2.1.59 | HMPREF9687_RS21425 or HMPREF9687_RS20420 or HMPREF9687_RS20230 | -
Acylphosphatase | 3-Phospho-D-glyceroyl phosphate + H2O => 3-Phospho-D-glycerate + H+ + phosphate | cytoplasm | 3.6.1.7 | HMPREF9687_RS22570 | -
Phosphoglycerate Kinase | 3-Phospho-D-glycerate + ATP <=> 3-Phospho-D-glyceroyl phosphate + ADP | cytoplasm | 2.7.2.3 | HMPREF9687_RS09825 | -
Phosphoglycerate Mutase | D-Glycerate 2-phosphate <=> 3-Phospho-D-glycerate | cytoplasm | 5.4.2.1, 5.4.2.11, 5.4.2.12 | HMPREF9687_RS02560 or HMPREF9687_RS23740 or HMPREF9687_RS20410 or HMPREF9687_RS03230 or HMPREF9687_RS06630 | -
Fructose-Bisphosphatase | D-Fructose 1,6-bisphosphate + H2O => D-Fructose 6-phosphate + phosphate | cytoplasm | 3.1.3.11 | HMPREF9687_RS06435 or HMPREF9687_RS02025 | -
Glucose-6-Phosphate Isomerase | D-Glucose 6-phosphate <=> D-Fructose 6-phosphate | cytoplasm | 5.3.1.9 | HMPREF9687_RS00895 | -
Phosphoglucomutase | D-Glucose 1-phosphate <=> D-Glucose 6-phosphate | cytoplasm | 5.4.2.2, 5.4.2.5, 5.4.2.8 | HMPREF9687_RS24115 | -
Salicin 6 phosphate glucohydrolase | H2O + Salicin 6-phosphate => 2-(Hydroxymethyl)phenol + beta-D-glucose 6-phosphate | cytoplasm | 3.2.1.86 | HMPREF9687_RS11695 or HMPREF9687_RS17870 or HMPREF9687_RS09945 or HMPREF9687_RS25130 or HMPREF9687_RS14535 or HMPREF9687_RS12865 or HMPREF9687_RS23350 or HMPREF9687_RS02145 | -
Arbutin 6-phosphate glucohydrolase | Arbutin 6-phosphate + H2O => D-Glucose 6-phosphate + Hydroquinone | cytoplasm | 3.2.1.86 | HMPREF9687_RS09945 or HMPREF9687_RS17870 or HMPREF9687_RS25130 or HMPREF9687_RS14535 or HMPREF9687_RS12865 or HMPREF9687_RS02145 or HMPREF9687_RS23350 | -
Arbutin 6-phosphate glucohydrolase | Arbutin 6-phosphate + H2O => beta-D-glucose 6-phosphate + Hydroquinone | cytoplasm | 3.2.1.86 | HMPREF9687_RS11695 or HMPREF9687_RS23350 or HMPREF9687_RS02145 or HMPREF9687_RS14535 or HMPREF9687_RS12865 or HMPREF9687_RS25130 or HMPREF9687_RS17870 or HMPREF9687_RS09945 | -
alcohol dehydrogenase (ethanol) | Ethanol + NAD+ <=> Acetaldehyde + H+ + NADH | cytoplasm | 1.1.1.1, 1.1.1.71 | HMPREF9687_RS19670 or HMPREF9687_RS18595 or HMPREF9687_RS07075 or HMPREF9687_RS02045 or HMPREF9687_RS06295 or HMPREF9687_RS02055 or HMPREF9687_RS16660 or HMPREF9687_RS02355 or HMPREF9687_RS05950 | -
Aldehyde Dehydrogenase (Acetaldehyde, NAD) | Acetaldehyde + H2O + NAD+ => Acetate + 2 H+ + NADH | cytoplasm | 1.2.1.3, 1.2.1.5 | HMPREF9687_RS09775 or HMPREF9687_RS11990 | -
Acetyl Coenzyme A Synthetase | Acetate + ATP + CoA => Acetyl-CoA + AMP + Diphosphate | cytoplasm | 6.2.1.1 | HMPREF9687_RS01195 or HMPREF9687_RS15370 | -
pyruvate dehydrogenase (dihydrolipoamide) reversible | S-Acetyldihydrolipoamide + CoA <=> Acetyl-CoA + dihydrolipoamide | cytoplasm | 2.3.1.12 | HMPREF9687_RS03955 | -
pyruvate dehydrogenase (dihydrolipoamide dehydrogenase) | dihydrolipoamide + NAD+ => H+ + lipoamide + NADH | cytoplasm | 1.8.1.4 | HMPREF9687_RS03960 or HMPREF9687_RS03960 | -
Thiamin diphosphate carboxylase | Acetaldehyde + Thiamine diphosphate <=> Hydroxy ethyl Thiamin diphosphate | cytoplasm | - | HMPREF9687_RS13290 | -
aldehyde dehydrogenase D glyceraldehyde NAD | D-Glyceraldehyde + H2O + NAD+ => D-glycerate + 2 H+ + NADH | cytoplasm | - | HMPREF9687_RS09775 or HMPREF9687_RS11990 | -
6-phospho-beta-glucosidase | 6-Phospho-beta-D-glucosyl-(1,4)-D-glucose + H2O => D-Glucose 6-phosphate + D-glucose | cytoplasm | 3.2.1.86 | HMPREF9687_RS02145 or HMPREF9687_RS23350 or HMPREF9687_RS14535 or HMPREF9687_RS12865 or HMPREF9687_RS25130 or HMPREF9687_RS09945 or HMPREF9687_RS17870 | -
aldose 1-epimerase (glucose), reversible | beta D-glucose <=> D-glucose | cytoplasm | 5.1.3.3 | HMPREF9687_RS23735 | -
Hexokinase (D-Glucose:ATP) | ATP + D-glucose => ADP + D-Glucose 6-phosphate + H+ | cytoplasm | 2.7.1.1, 2.7.1.2 | HMPREF9687_RS05460 or HMPREF9687_RS13300 | -
Enolase | D-Glycerate 2-phosphate <=> H2O + Phosphoenolpyruvate | cytoplasm | 4.2.1.11 | HMPREF9687_RS11235 | -
Pyruvate Kinase | ADP + H+ + Phosphoenolpyruvate => ATP + Pyruvate | cytoplasm | 2.7.1.40 | HMPREF9687_RS17175 or HMPREF9687_RS15885 | -
L-Lactate Dehydrogenase | L-lactate + NAD+ <=> H+ + NADH + Pyruvate | cytoplasm | 1.1.1.27 | HMPREF9687_RS18615 or HMPREF9687_RS06665 | -
phosphoenolpyruvate synthase | ATP + H2O + Pyruvate => AMP + 2 H+ + Phosphoenolpyruvate + phosphate | cytoplasm | 2.7.9.2 | HMPREF9687_RS17100 | -
fructose-1-phosphate kinase | ATP + D-Fructose 1-phosphate => ADP + D-Fructose 1,6-bisphosphate + H+ | cytoplasm | 2.7.1.56 | unknown gene and HMPREF9687_RS14370 | -
Glucose-1-phosphatase, irreversible | D-Glucose 1-phosphate + H2O => D-glucose + phosphate | cytoplasm | - | HMPREF9687_RS22195 | -
glucose-1-phosphate adenylyltransferase | ATP + D-Glucose 1-phosphate + H+ => ADP alpha-D-glucoside(2-) + Diphosphate | cytoplasm | 2.7.7.27 | HMPREF9687_RS07525 and unknown gene | -
ATPD-glucose 6-phosphotransferase | ATP + beta D-glucose => ADP + beta-D-glucose 6-phosphate + H+ | cytoplasm | 2.7.1.1 | HMPREF9687_RS13300 or HMPREF9687_RS05460 | -
Phosphofructokinase | ATP + D-Tagatose 6-phosphate => ADP + H+ + D-Tagatose 1,6-biphosphate | cytoplasm | 2.7.1.11 | (unknown gene and HMPREF9687_RS14370) or HMPREF9687_RS05490 or HMPREF9687_RS05305 | -

Genes: HMPREF9687_RS23350, HMPREF9687_RS02145, HMPREF9687_RS14535, HMPREF9687_RS12865, HMPREF9687_RS25130, HMPREF9687_RS17870, HMPREF9687_RS09945, HMPREF9687_RS11695, HMPREF9687_RS01195, HMPREF9687_RS15370, HMPREF9687_RS22570, HMPREF9687_RS19670, HMPREF9687_RS18595, HMPREF9687_RS07075, HMPREF9687_RS02045, HMPREF9687_RS06295, HMPREF9687_RS02055, HMPREF9687_RS16660, HMPREF9687_RS02355, HMPREF9687_RS05950, HMPREF9687_RS09775, HMPREF9687_RS11990, HMPREF9687_RS11235, HMPREF9687_RS26210, HMPREF9687_RS09830, HMPREF9687_RS22545, HMPREF9687_RS14710, HMPREF9687_RS06435, HMPREF9687_RS02025, HMPREF9687_RS14370, HMPREF9687_RS22195, HMPREF9687_RS00895, HMPREF9687_RS23735, HMPREF9687_RS21425, HMPREF9687_RS20420, HMPREF9687_RS20230, HMPREF9687_RS07525, HMPREF9687_RS05460, HMPREF9687_RS13300, HMPREF9687_RS18615, HMPREF9687_RS06665, HMPREF9687_RS03955, HMPREF9687_RS03960, HMPREF9687_RS16735, HMPREF9687_RS05490, HMPREF9687_RS05305, HMPREF9687_RS09825, HMPREF9687_RS02560, HMPREF9687_RS23740, HMPREF9687_RS20410, HMPREF9687_RS03230, HMPREF9687_RS06630, HMPREF9687_RS24115, HMPREF9687_RS17100, HMPREF9687_RS17175, HMPREF9687_RS15885, HMPREF9687_RS13290, HMPREF9687_RS02315, HMPREF9687_RS21695, HMPREF9687_RS06415